Cardiolipin Biosynthesis CL(i-12:0/i-14:0/18:2(9Z,11Z)/a-25:0) (SMP0051715, PW052623)

Organism: Homo sapiens
Category: Metabolite Pathway / Disease

Description:
Cardiolipin (CL) is an important component of the inner mitochondrial membrane where it constitutes about 20% of the total lipid composition. It is essential for the optimal function of numerous enzymes that are involved in mitochondrial energy metabolism. (Wikipedia) Cardiolipin biosynthesis occurs mainly in the mitochondria, but there also exists an alternative synthesis route for CDP-diacylglycerol that takes place in the endoplasmic reticulum. This second route may supplement this pathway. All membrane-localized enzymes are coloured dark green in the image. First, dihydroxyacetone phosphate (or glycerone phosphate) from glycolysis is used by the cytosolic enzyme glycerol-3-phosphate dehydrogenase [NAD(+)] to synthesize sn-glycerol 3-phosphate. Second, the mitochondrial outer membrane enzyme glycerol-3-phosphate acyltransferase esterifies an acyl-group to the sn-1 position of sn-glycerol 3-phosphate to form 1-acyl-sn-glycerol 3-phosphate (lysophosphatidic acid or LPA). Third, the enzyme 1-acyl-sn-glycerol-3-phosphate acyltransferase converts LPA into phosphatidic acid (PA or 1,2-diacyl-sn-glycerol 3-phosphate) by esterifying an acyl-group to the sn-2 position of the glycerol backbone. PA is then transferred to the inner mitochondrial membrane to continue cardiolipin synthesis. Fourth, magnesium-dependent phosphatidate cytidylyltransferase catalyzes the conversion of PA into CDP-diacylglycerol. Fifth, CDP-diacylglycerol--glycerol-3-phosphate 3-phosphatidyltransferase synthesizes phosphatidylglycerophosphate (PGP). Sixth, phosphatidylglycerophosphatase and protein-tyrosine phosphatase dephosphorylates PGP to form phosphatidylglycerol (PG). Last, cardiolipin synthase catalyzes the synthesis of cardiolipin by transferring a phosphatidyl group from a second CDP-diacylglycerol to PG. It requires a divalent metal cation cofactor. Newly synthesized cardiolipins undergo remodeling, a process carried out by the enzyme tafazzin. A mutated tafazzin gene disrupts this post-synthetic remodeling and causes Barth syndrome (BTHS), an X-linked human disease (PMID: 16973164). BTHS patients seem to lack acyl specificity and consequently, many potential cardiolipin species can exist (PMID: 16226238).

Proteins:
Phosphatidate cytidylyltransferase 2 (CDS2, O95674); Cardiolipin synthase (CRLS1, Q9UJA2); CDP-diacylglycerol--glycerol-3-phosphate 3-phosphatidyltransferase, mitochondrial (PGS1, Q32NB8); Glycerol-3-phosphate acyltransferase 1, mitochondrial (GPAM, Q9HCL2); Glycerol-3-phosphate dehydrogenase [NAD(+)], cytoplasmic (GPD1, P21695); Phosphatidylglycerophosphatase and protein-tyrosine phosphatase 1 (PTPMT1, Q8WUK0); 1-acyl-sn-glycerol-3-phosphate acyltransferase epsilon (AGPAT5, Q9NUQ2)

Metabolites:
CDP-DG(18:2(9Z,11Z)/a-25:0); CDP-DG(i-12:0/i-14:0); CL(i-12:0/i-14:0/18:2(9Z,11Z)/a-25:0); Coenzyme A; Cytidine monophosphate; Cytidine triphosphate; Dihydroxyacetone phosphate; Glycerol 3-phosphate; Hydrogen Ion; Isododecanoyl-CoA; Isotetradecanoyl-CoA; LPA(i-12:0/0:0); NAD; NADH; PA(i-12:0/i-14:0); PG(i-12:0/i-14:0); PGP(i-12:0/i-14:0); Phosphate; Pyrophosphate; Water

Reactions:
1. NADH + Dihydroxyacetone phosphate + Hydrogen Ion => NAD + Glycerol 3-phosphate; catalysed by Glycerol-3-phosphate dehydrogenase [NAD(+)], cytoplasmic (GPD1)
2. Isododecanoyl-CoA + Glycerol 3-phosphate => Coenzyme A + LPA(i-12:0/0:0); catalysed by Glycerol-3-phosphate acyltransferase 1, mitochondrial (GPAM)
3. LPA(i-12:0/0:0) + Isotetradecanoyl-CoA => Coenzyme A + PA(i-12:0/i-14:0); catalysed by 1-acyl-sn-glycerol-3-phosphate acyltransferase epsilon (AGPAT5)
4. PA(i-12:0/i-14:0) + Cytidine triphosphate => Pyrophosphate + CDP-DG(i-12:0/i-14:0); catalysed by Phosphatidate cytidylyltransferase 2 (CDS2); EC 2.7.7.41
5. Glycerol 3-phosphate + CDP-DG(i-12:0/i-14:0) => Cytidine monophosphate + PGP(i-12:0/i-14:0); catalysed by CDP-diacylglycerol--glycerol-3-phosphate 3-phosphatidyltransferase, mitochondrial (PGS1); EC 2.7.8.5
6. PGP(i-12:0/i-14:0) + Water => PG(i-12:0/i-14:0) + Phosphate; catalysed by Phosphatidylglycerophosphatase and protein-tyrosine phosphatase 1 (PTPMT1)
7. CDP-DG(18:2(9Z,11Z)/a-25:0) + PG(i-12:0/i-14:0) => CL(i-12:0/i-14:0/18:2(9Z,11Z)/a-25:0) + Cytidine monophosphate; catalysed by Cardiolipin synthase (CRLS1)

Linked pathways:
Glycolysis via Dihydroxyacetone phosphate

References:
PMID 16678169, PMID 21173190, PMID 22409430, PMID 18238778, PMID 16460752, PMID 24549054, PMID 7772607, PMID 14702039, PMID 17974005